ftINIT_iMiceBrain (BaloniLab/iMiceBrain): Folate metabolism
Organism: Mus musculus
58 reactions and 14 genes.

1. Gamma-glutamyl hydrolase (10FTHF7GLU), extracellular (GGH_10FTHF7GLUe)
   H2O + 10-Formyltetrahydrofolate-[Glu](7) → L-Glutamate + 10-Formyltetrahydrofolate-[Glu](6)  (extracellular)
   Genes: Ggh

2. Gamma-glutamyl hydrolase (10FTHF6GLU), extracellular (GGH_10FTHF6GLUe)
   H2O + 10-Formyltetrahydrofolate-[Glu](6) → L-Glutamate + 10-Formyltetrahydrofolate-[Glu](5)  (extracellular)
   Genes: Ggh

3. Gamma-glutamyl hydrolase (10FTHF5GLU), extracellular (GGH_10FTHF5GLUe)
   4 H2O + 10-Formyltetrahydrofolate-[Glu](5) → 4 L-Glutamate + 10-Formyltetrahydrofolate  (extracellular)
   Genes: Ggh

4. Gamma-glutamyl hydrolase (10FTHF7GLU), lysosomal (GGH_10FTHF7GLUl)
   10-Formyltetrahydrofolate-[Glu](7) + H2O → 10-Formyltetrahydrofolate-[Glu](6) + L-Glutamate  (lysosome)
   Genes: Ggh

5. Gamma-glutamyl hydrolase (10FTHF6GLU), lysosomal (GGH_10FTHF6GLUl)
   10-Formyltetrahydrofolate-[Glu](6) + H2O → 10-Formyltetrahydrofolate-[Glu](5) + L-Glutamate  (lysosome)
   Genes: Ggh

6. Gamma-glutamyl hydrolase (10FTHF5GLU), lysosomal (GGH_10FTHF5GLUl)
   10-Formyltetrahydrofolate-[Glu](5) + 4 H2O → 10-Formyltetrahydrofolate + 4 L-Glutamate  (lysosome)
   Genes: Ggh

7. Gamma-glutamyl hydrolase (7DHF), extracellular (GGH_7DHFe)
   H2O + Heptaglutamyl Folate (Dhf) → L-Glutamate + Hexaglutamyl Folate (Dhf)  (extracellular)
   Genes: Ggh

8. Gamma-glutamyl hydrolase (6DHF), extracellular (GGH_6DHFe)
   H2O + Hexaglutamyl Folate (Dhf) → L-Glutamate + Pentaglutamyl Folate (Dhf)  (extracellular)
   Genes: Ggh

9. Gamma-glutamyl hydrolase (5DHF), extracellular (GGH_5DHFe)
   4 H2O + Pentaglutamyl Folate (Dhf) → 4 L-Glutamate + 7,8-Dihydrofolate  (extracellular)
   Genes: Ggh

10. Gamma-glutamyl hydrolase (7DHF), lysosomal (GGH_7DHFl)
   Heptaglutamyl Folate (Dhf) + H2O → Hexaglutamyl Folate (Dhf) + L-Glutamate  (lysosome)
   Genes: Ggh

11. Gamma-glutamyl hydrolase (6DHF), lysosomal (GGH_6DHFl)
   Hexaglutamyl Folate (Dhf) + H2O → Pentaglutamyl Folate (Dhf) + L-Glutamate  (lysosome)
   Genes: Ggh

12. Gamma-glutamyl hydrolase (5DHF), lysosomal (GGH_5DHFl)
   Pentaglutamyl Folate (Dhf) + 4 H2O → 7,8-Dihydrofolate + 4 L-Glutamate  (lysosome)
   Genes: Ggh

13. Gamma-glutamyl hydrolase (7THF), extracellular (GGH_7THFe)
   H2O + Heptaglutamyl Folate (Thf) → L-Glutamate + Hexaglutamyl Folate (Thf)  (extracellular)
   Genes: Ggh

14. Gamma-glutamyl hydrolase (6THF), extracellular (GGH_6THFe)
   H2O + Hexaglutamyl Folate (Thf) → L-Glutamate + Pentaglutamyl Folate (Thf)  (extracellular)
   Genes: Ggh

15. Gamma-glutamyl hydrolase (5THF), extracellular (GGH_5THFe)
   4 H2O + Pentaglutamyl Folate (Thf) → 4 L-Glutamate + 5,6,7,8-Tetrahydrofolate  (extracellular)
   Genes: Ggh

16. Gamma-glutamyl hydrolase (7THF), lysosomal (GGH_7THFl)
   Heptaglutamyl Folate (Thf) + H2O → Hexaglutamyl Folate (Thf) + L-Glutamate  (lysosome)
   Genes: Ggh

17. Gamma-glutamyl hydrolase (6THF), lysosomal (GGH_6THFl)
   Hexaglutamyl Folate (Thf) + H2O → Pentaglutamyl Folate (Thf) + L-Glutamate  (lysosome)
   Genes: Ggh

18. Gamma-glutamyl hydrolase (5THF), lysosomal (GGH_5THFl)
   Pentaglutamyl Folate (Thf) + 4 H2O → 4 L-Glutamate + 5,6,7,8-Tetrahydrofolate  (lysosome)
   Genes: Ggh

19. Methylenetetrahydrofolate dehydrogenase (NAD), mitochondrial (MTHFD2m), EC 1.5.1.15
   NAD+ + 5,10-Methylenetetrahydrofolate ⇌ NADH + 5,10-Methenyltetrahydrofolate  (mitochondrion)
   Genes: Mthfd2

20. Methenyltetrahydrifikate cyclohydrolase  mitochondrial (MTHFCm), EC 1.5.1.15, 3.5.4.9
   H2O + 5,10-Methenyltetrahydrofolate ⇌ 10-Formyltetrahydrofolate + H+  (mitochondrion)
   Genes: Mthfd1l or Mthfd2

21. Folylpolyglutamate Synthetase (10Fthf), Mitochondrial (FPGS7m_1)
   10-Formyltetrahydrofolate + 4 L-Glutamate + ATP → 10-Formyltetrahydrofolate-[Glu](5) + H+ + 3 H2O + ADP + Orthophosphate  (mitochondrion)
   Genes: Fpgs

22. Folylpolyglutamate synthetase (10fthf), mitochondrial (FPGS8m)
   10-Formyltetrahydrofolate-[Glu](5) + L-Glutamate + ATP → 10-Formyltetrahydrofolate-[Glu](6) + H+ + ADP + Orthophosphate  (mitochondrion)
   Genes: Fpgs

23. Folylpolyglutamate synthetase (10fthf), mitochondrial (FPGS9m)
   10-Formyltetrahydrofolate-[Glu](6) + L-Glutamate + ATP → 10-Formyltetrahydrofolate-[Glu](7) + H+ + ADP + Orthophosphate  (mitochondrion)
   Genes: Fpgs

24. Methylenetetrahydrofolate dehydrogenase  NADP   mitochondrial (MTHFDm), EC 1.5.1.5
   NADP+ + 5,10-Methylenetetrahydrofolate ⇌ NADPH + 5,10-Methenyltetrahydrofolate  (mitochondrion)
   Genes: Mthfd1l or Mthfd2 or Mthfd1

25. Tetrahydrofolate aminomethyltransferase  mitochondrial (THFATm), EC 2.1.2.10
   H2O + 5,10-Methenyltetrahydrofolate → H+ + 5-Formyltetrahydrofolate  (mitochondrion)
   Genes: Amt

26. 5 formethyltetrahydrofolate cyclo ligase  mitochondrial (FTHFCLm), EC 6.3.3.2
   ATP + 5-Formyltetrahydrofolate → ADP + Orthophosphate + 5,10-Methenyltetrahydrofolate  (mitochondrion)
   Genes: Mthfs or Mthfsl

27. Dihydrofolate:NADP+ oxidoreductase One carbon pool by folate / Folate biosynthesis EC:1.5.1.3 (r0514)
   NADPH + Folate → NADP+ + 7,8-Dihydrofolate  (mitochondrion)
   Genes: Dhfr

28. Folylpolyglutamate Synthetase (Dhf), Mitochondrial (FPGS4m_1)
   4 L-Glutamate + ATP + 7,8-Dihydrofolate → H+ + 3 H2O + ADP + Orthophosphate + Pentaglutamyl Folate (Dhf)  (mitochondrion)
   Genes: Fpgs

29. Folylpolyglutamate  synthetase (DHF), mitochondrial (FPGS5m)
   L-Glutamate + ATP + Pentaglutamyl Folate (Dhf) → H+ + Hexaglutamyl Folate (Dhf) + ADP + Orthophosphate  (mitochondrion)
   Genes: Fpgs

30. Folylpolyglutamate synthetase (DHF), mitochondrial (FPGS6m)
   L-Glutamate + Hexaglutamyl Folate (Dhf) + ATP → H+ + Heptaglutamyl Folate (Dhf) + ADP + Orthophosphate  (mitochondrion)
   Genes: Fpgs

31. Dihydrofolate reductase  mitochondrial (DHFRim), EC 1.5.1.3
   H+ + NADPH + 7,8-Dihydrofolate → NADP+ + 5,6,7,8-Tetrahydrofolate  (mitochondrion)
   Genes: Dhfr

32. Folylpolyglutamate Synthetase, Mitochondrial (FPGSm_1)
   4 L-Glutamate + ATP + 5,6,7,8-Tetrahydrofolate → H+ + 3 H2O + Pentaglutamyl Folate (Thf) + ADP + Orthophosphate  (mitochondrion)
   Genes: Fpgs

33. Folylpolyglutamate synthetase, mitochondrial (FPGS2m)
   L-Glutamate + Pentaglutamyl Folate (Thf) + ATP → H+ + Hexaglutamyl Folate (Thf) + ADP + Orthophosphate  (mitochondrion)
   Genes: Fpgs

34. Folylpolyglutamate synthetase, mitochondrial (FPGS3m)
   L-Glutamate + Hexaglutamyl Folate (Thf) + ATP → H+ + Heptaglutamyl Folate (Thf) + ADP + Orthophosphate  (mitochondrion)
   Genes: Fpgs

35. Formate tetrahydrofolate ligase  mitochondrial irreversible (FTHFLmi), EC 6.3.4.3
   ATP + Formate + 5,6,7,8-Tetrahydrofolate → 10-Formyltetrahydrofolate + ADP + Orthophosphate  (mitochondrion)
   Genes: Mthfd1l or Mthfd1

36. 5 10 methylenetetrahydrofolatereductase  NADPH (MTHFR3), EC 1.5.1.20
   2 H+ + NADPH + 5,10-Methylenetetrahydrofolate → NADP+ + 5-Methyltetrahydrofolate  (cytoplasm)
   Genes: Mthfr

37. 5,10-methylenetetrahydrofolate reductase (NADH) (MTHFR2), EC 1.5.1.20
   2 H+ + NADH + 5,10-Methylenetetrahydrofolate ⇌ NAD+ + 5-Methyltetrahydrofolate  (cytoplasm)
   Genes: Mthfr

38. 5 formethyltetrahydrofolate cyclo ligase (FTHFCL), EC 6.3.3.2
   ATP + 5-Formyltetrahydrofolate → ADP + Orthophosphate + 5,10-Methenyltetrahydrofolate  (cytoplasm)
   Genes: Mthfs or Mthfsl

39. Methenyltetrahydrofolate cyclohydrolase (MTHFC), EC 1.5.1.15, 3.5.4.9
   H2O + 5,10-Methenyltetrahydrofolate ⇌ 10-Formyltetrahydrofolate + H+  (cytoplasm)
   Genes: Mthfd1 or Mthfd2l

40. 10-formyltetrahydrofolate:NADP+ oxidoreductase (FTHFDH), EC 1.5.1.6
   10-Formyltetrahydrofolate + H2O + NADP+ → H+ + NADPH + CO2 + 5,6,7,8-Tetrahydrofolate  (cytoplasm)
   Genes: Aldh1l1 or Aldh1l2

41. Folylpolyglutamyl Synthetase (r1382_1)
   6 ATP + 6 L-Glutamate + 5,6,7,8-Tetrahydrofolate → 6 ADP + 6 H+ + 6 Orthophosphate + Heptaglutamyl Folate (Thf)  (cytoplasm)
   Genes: Fpgs

42. Gamma-Glutamyl Hydrolase (r1383_1)
   6 H2O + Heptaglutamyl Folate (Thf) → 6 L-Glutamate + 5,6,7,8-Tetrahydrofolate  (cytoplasm)
   Genes: Ggh

43. Folylpolyglutamate synthetase (FPGS2)
   ATP + L-Glutamate + Pentaglutamyl Folate (Thf) → ADP + H+ + Orthophosphate + Hexaglutamyl Folate (Thf)  (cytoplasm)
   Genes: Fpgs

44. Folylpolyglutamate synthetase (FPGS3)
   ATP + L-Glutamate + Hexaglutamyl Folate (Thf) → ADP + H+ + Orthophosphate + Heptaglutamyl Folate (Thf)  (cytoplasm)
   Genes: Fpgs

45. Folylpolyglutamate Synthetase (Dhf) (FPGS4_1)
   ATP + 4 L-Glutamate + 7,8-Dihydrofolate → 3 H2O + ADP + H+ + Orthophosphate + Pentaglutamyl Folate (Dhf)  (cytoplasm)
   Genes: Fpgs

46. Folylpolyglutamate  synthetase (DHF) (FPGS5)
   ATP + L-Glutamate + Pentaglutamyl Folate (Dhf) → ADP + H+ + Orthophosphate + Hexaglutamyl Folate (Dhf)  (cytoplasm)
   Genes: Fpgs

47. Folylpolyglutamate synthetase (DHF) (FPGS6)
   ATP + L-Glutamate + Hexaglutamyl Folate (Dhf) → ADP + H+ + Orthophosphate + Heptaglutamyl Folate (Dhf)  (cytoplasm)
   Genes: Fpgs

48. Folylpolyglutamate synthetase (10fthf) (FPGS8)
   10-Formyltetrahydrofolate-[Glu](5) + ATP + L-Glutamate → 10-Formyltetrahydrofolate-[Glu](6) + ADP + H+ + Orthophosphate  (cytoplasm)
   Genes: Fpgs

49. Folylpolyglutamate synthetase (10fthf) (FPGS9)
   10-Formyltetrahydrofolate-[Glu](6) + ATP + L-Glutamate → 10-Formyltetrahydrofolate-[Glu](7) + ADP + H+ + Orthophosphate  (cytoplasm)
   Genes: Fpgs

50. Folylpolyglutamate Synthetase (10Fthf) (FPGS7_1)
   10-Formyltetrahydrofolate + ATP + 4 L-Glutamate → 10-Formyltetrahydrofolate-[Glu](5) + 3 H2O + ADP + H+ + Orthophosphate  (cytoplasm)
   Genes: Fpgs

51. Folylpolyglutamate Synthetase (FPGS_1)
   ATP + 4 L-Glutamate + 5,6,7,8-Tetrahydrofolate → 3 H2O + ADP + H+ + Orthophosphate + Pentaglutamyl Folate (Thf)  (cytoplasm)
   Genes: Fpgs

52. 5-Formyltetrahydrofolate:L-Glutamate N-Formiminotransferase (HMR_9726)
   L-Glutamate + 5-Formyltetrahydrofolate → 5,6,7,8-Tetrahydrofolate + N-Formimidoyl-L-Glutamate  (cytoplasm)
   Genes: Ftcd

53. Dihydrofolate reductase (DHFR), EC 1.5.1.3
   H+ + NADPH + 7,8-Dihydrofolate ⇌ NADP+ + 5,6,7,8-Tetrahydrofolate  (cytoplasm)
   Genes: Dhfr

54. Methylenetetrahydrofolate dehydrogenase (NADP) (MTHFD), EC 1.5.1.5
   NADP+ + 5,10-Methylenetetrahydrofolate ⇌ NADPH + 5,10-Methenyltetrahydrofolate  (cytoplasm)
   Genes: Mthfd1 or Mthfr

55. Methylenetetrahydrofolate dehydrogenase  NAD (MTHFD2i), EC 1.5.1.15
   NAD+ + 5,10-Methylenetetrahydrofolate ⇌ NADH + 5,10-Methenyltetrahydrofolate  (cytoplasm)
   Genes: Mthfd2l or Mthfd2

56. Folate reductase (FOLR2), EC 1.5.1.3
   NADPH + Folate → NADP+ + 7,8-Dihydrofolate  (cytoplasm)
   Genes: Dhfr

57. Dihydrofolate reductase (NAD+) (DHFR2i), EC 1.5.1.3
   H+ + NADH + 7,8-Dihydrofolate → NAD+ + 5,6,7,8-Tetrahydrofolate  (cytoplasm)
   Genes: Dhfr

58. Dihydrofolate:NAD+ oxidoreductase Folate biosynthesis EC:1.5.1.3 (r0512)
   NAD+ + 7,8-Dihydrofolate ⇌ NADH + Folate  (cytoplasm)
   Genes: Dhfr

Genes: Dhfr, Fpgs, Aldh1l1, Aldh1l2, Mthfd1l, Mthfd1, Ggh, Mthfd2, Amt, Mthfs, Mthfsl, Mthfr, Mthfd2l, Ftcd